One subsystem of Lactobacillus paracasei strain RI-195 (Tjmoutinho/Lactobacillus), a genome-scale metabolic model of Lacticaseibacillus paracasei: 10 reactions and 6 genes.
The model file names no subsystems; reactions are grouped by the subsystem or pathway that their identifiers have in BiGG, VMH, KEGG or MetaCyc, so a group may be only a fragment of its pathway.

1. CoA:apo-[acyl-carrier-protein] pantetheinephosphotransferase, EC 2.7.8.-, 2.7.8.7
   CoA + apo-ACP <-> Adenosine 3-5-bisphosphate + ACP  (cytosol)
   Genes: 1597__SBML_DOTlSBML_DOT__peg_._1446

2. ATP:pantothenate 4'-phosphotransferase, EC 2.7.1.33
   ATP + PAN <-> ADP + H+ + 4-phosphopantothenate  (cytosol)
   Genes: 1597__SBML_DOTlSBML_DOT__peg_._229 or 1597__SBML_DOTlSBML_DOT__peg_._229

3. (R)-4'-Phosphopantothenate:L-cysteine ligase, EC 6.3.2.5
   CTP + L-Cysteine + 4-phosphopantothenate -> PPi + CMP + 2 H+ + (R)-4'-Phosphopantothenoyl-L-cysteine  (cytosol)
   Genes: 1597__SBML_DOTlSBML_DOT__peg_._2688

4. ATP:pantothenate 4'-phosphotransferase, EC 2.7.1.33
   ATP + N-Pantothenoylcysteine <-> ADP + H+ + (R)-4'-Phosphopantothenoyl-L-cysteine  (cytosol)
   Genes: 1597__SBML_DOTlSBML_DOT__peg_._229

5. N-[(R)-4'-Phosphopantothenoyl]-L-cysteine carboxy-lyase, EC 4.1.1.36
   H+ + (R)-4'-Phosphopantothenoyl-L-cysteine -> CO2 + Phosphopantetheine  (cytosol)
   Genes: 1597__SBML_DOTlSBML_DOT__peg_._2688 and 1597__SBML_DOTlSBML_DOT__peg_._2688

6. ATP:pantetheine-4'-phosphate adenylyltransferase, EC 2.7.7.3
   ATP + Phosphopantetheine <-> PPi + Dephospho-CoA  (cytosol)
   Genes: 1597__SBML_DOTlSBML_DOT__peg_._1854

7. ATP:pantothenate 4'-phosphotransferase, EC 2.7.1.33, 2.7.1.34
   ATP + Pantetheine <-> ADP + H+ + Phosphopantetheine  (cytosol)
   Genes: 1597__SBML_DOTlSBML_DOT__peg_._229

8. (R)-4'-Phosphopantothenate:L-cysteine ligase, EC 6.3.2.5, 6.3.2.51
   ATP + L-Cysteine + 4-phosphopantothenate -> PPi + AMP + 2 H+ + (R)-4'-Phosphopantothenoyl-L-cysteine  (cytosol)
   Genes: 1597__SBML_DOTlSBML_DOT__peg_._2688

9. (R)-Pantoate:NADP+ 2-oxidoreductase, EC 1.1.1.169
   NADP + Pantoate <-> NADPH + H+ + 2-Dehydropantoate  (cytosol)
   Genes: 1597__SBML_DOTlSBML_DOT__peg_._2631 or 1597__SBML_DOTlSBML_DOT__peg_._2631

10. 5,10-Methylenetetrahydrofolate:3-methyl-2-oxobutanoate hydroxymethyltransferase, EC 2.1.2.11
   H2O + 3-Methyl-2-oxobutanoate + 5-10-Methylenetetrahydrofolate <-> Tetrahydrofolate + 2-Dehydropantoate  (cytosol)
   Genes: 1597__SBML_DOTlSBML_DOT__peg_._1060

Genes: 1597__SBML_DOTlSBML_DOT__peg_._2688, 1597__SBML_DOTlSBML_DOT__peg_._1854, 1597__SBML_DOTlSBML_DOT__peg_._1446, 1597__SBML_DOTlSBML_DOT__peg_._229, 1597__SBML_DOTlSBML_DOT__peg_._2631, 1597__SBML_DOTlSBML_DOT__peg_._1060

Subsystem: Pantothenate and CoA biosynthesis